One subsystem of bsubtilis (hollowjellyfish0405/GEM-Analysis-gapseq-AlphaGEM-Zebrafish), a genome-scale metabolic model of an organism or community that the file does not name: 4 reactions and 7 genes.

1. chorismate pyruvate-lyase (amino-accepting; anthranilate-forming), EC 4.1.3.27
   NH3 + Chorismate → H2O + H+ + Pyruvate + Anthranilate  (cytosol)
   Genes: (sp_P03963_P03963 or sp_P28820_P28820) and sp_P28819_P28819

2. Anthranilate:CoA ligase (AMP-forming), EC 6.2.1.32
   ATP + CoA + Anthranilate → PPi + AMP + Anthranilyl-CoA  (cytosol)
   Genes: sp_C0SPB0_C0SPB0 or sp_O07610_O07610 or sp_P39062_P39062 or sp_P94547_P94547

3. Chorismate pyruvate-lyase (amino-accepting), EC 4.1.3.27
   L-Glutamine + Chorismate → H+ + Pyruvate + L-Glutamate + Anthranilate  (cytosol)
   Genes: (sp_P03963_P03963 or sp_P28820_P28820) and sp_P28819_P28819

4. N-Methylanthranilate:CoA ligase (AMP-forming), EC 6.2.1.32
   ATP + CoA + N-Methylanthranilate → PPi + AMP + N-Methylanthraniloyl-CoA  (cytosol)
   Genes: sp_C0SPB0_C0SPB0 or sp_O07610_O07610 or sp_P39062_P39062 or sp_P94547_P94547

Subsystem: 4-hydroxy-2(1H)-quinolone biosynthesis